Opt171101_1.gapfilled (migp11/consistency-analysis): Phosphate metabolism
Organism: an organism or community that the file does not name
3 reactions and 3 genes.

1. PIt8, EC 2.A.58.-.-
   Phosphate [extracellular] + 3 Na+_Na [extracellular] ⇌ 3 Na+_Na [cytosol] + Phosphate [cytosol]
   Genes: peg.439

2. Guanosine 3'-diphosphate 5'-triphosphate 5'-phosphohydrolase, EC 3.6.1.11, 3.6.1.40
   Guanosine 5'-triphosphate,3'-diphosphate + H2O → Guanosine 3',5'-bis(diphosphate) + H+ + Phosphate  (cytosol)
   Genes: MODULAR_GAPFILLING

3. Pyrophosphate phosphohydrolase, EC 3.6.1.1
   PPi + H2O → 2 Phosphate + 2 H+  (cytosol)
   Genes: peg.1388